AGORA2 Salmonella enterica subsp enterica serovar Enteritidis str 81 2625: ROS detoxification
Organism: Salmonella enterica subsp enterica serovar Enteritidis str 81 2625
3 reactions and 6 genes.

reaction | equation | compartment | EC | gene rule | PMID
Superoxide Dismutase | 2 H+ + 2 superoxide → Hydrogen peroxide + O2 | cytosol | 1.15.1.1 | SEEE2625_RS26820 or SEEE2625_RS33600 or SEEE2625_RS33640 | -
hydrogen peroxide reductase (thioredoxin) | Hydrogen peroxide + Reduced thioredoxin → 2 H2O + Oxidized thioredoxin | cytosol | 1.11.1.7 | SEEE2625_RS36875 | -
Hydrogen-Peroxide:Hydrogen-Peroxide Oxidoreductase Ec:1.11.1.6 | 2 Hydrogen peroxide → 2 H2O + O2 | cytosol | 1.11.1.6 | SEEE2625_RS42745 or SEEE2625_RS26555 | -

Genes: SEEE2625_RS26820, SEEE2625_RS33600, SEEE2625_RS33640, SEEE2625_RS36875, SEEE2625_RS42745, SEEE2625_RS26555